Pathway: Nucleotide metabolism - Mesomycoplasma hyorhinis DBS 1050
KEGG pathway mhv01232
Organism: Mesomycoplasma hyorhinis DBS 1050 (Prokaryotes > Bacteria > Mycoplasmatota > Mesomycoplasma)
Derived from the reference map by orthology, which does not show that the pathway is active here.
Class: Pathway map

[Deoxyribonucleotide biosynthesis, ADP/GDP/CDP/UDP => dATP/dGTP/dCTP/dUTP (module M00053, partly present)]
(1) ADP => dADP. dADP + Thioredoxin disulfide + H2O <=> Thioredoxin + ADP (R02017, EC 1.17.4.1). Catalysed by ribonucleoside-diphosphate reductase alpha chain: nrdE (Q453_0775); ribonucleoside-diphosphate reductase beta chain: nrdF (Q453_0773).
(2) dADP <=> dATP. Reaction R01137. No gene is listed for this step.
(3) New starting compound: GDP => dGDP. dGDP + Thioredoxin disulfide + H2O <=> GDP + Thioredoxin (R02019, EC 1.17.4.1). Catalysed by ribonucleoside-diphosphate reductase alpha chain: nrdE; ribonucleoside-diphosphate reductase beta chain: nrdF.
(4) dGDP <=> dGTP. Reaction R01857. No gene is listed for this step.
(5) New starting compound: CDP => dCDP. dCDP + Thioredoxin disulfide + H2O <=> Thioredoxin + CDP (R02024, EC 1.17.4.1). Catalysed by ribonucleoside-diphosphate reductase alpha chain: nrdE; ribonucleoside-diphosphate reductase beta chain: nrdF.
(6) dCDP <=> dCTP. Reaction R02326. No gene is listed for this step.
(7) New starting compound: UDP <=> dUDP. dUDP + Thioredoxin disulfide + H2O <=> Thioredoxin + UDP (R02018, EC 1.17.4.1). Catalysed by ribonucleoside-diphosphate reductase alpha chain: nrdE; ribonucleoside-diphosphate reductase beta chain: nrdF.
(8) dUDP <=> dUTP. Reaction R02331. No gene is listed for this step.

[Pyrimidine ribonucleotide biosynthesis, UMP => UDP/UTP,CDP/CTP (module M00052, partly present)]
(1) UMP <=> UDP. ATP + UMP <=> ADP + UDP (R00158, EC 2.7.4.22). Catalysed by uridylate kinase: pyrH (Q453_0692).
(2) UDP <=> UTP. Reaction R00156. No gene is listed for this step.
(3) UTP => CTP. ATP + UTP + Ammonia <=> ADP + Orthophosphate + CTP (R00571, EC 6.3.4.2). Catalysed by CTP synthase: pyrG (Q453_0342). Alternatively: ATP + UTP + L-Glutamine + H2O <=> ADP + Orthophosphate + CTP + L-Glutamate (R00573, EC 6.3.4.2). Catalysed by CTP synthase: pyrG.
(4) CTP <=> CDP. Reaction R00570. No gene is listed for this step.

[Pyrimidine deoxyribonucleotide biosynthesis, UDP => dTTP (module M00938, partly present)]
(1) UDP <=> dUDP. Reaction R02018 (nrdE, nrdF), as in step 7 of module M00053.
(2) dUDP <=> dUTP. Reaction R02331. No gene is listed for this step.
(3) dUTP => dUMP. Reaction R02100. No gene is listed for this step.
(4) dUMP => dTMP. dUMP + 5,10-Methylenetetrahydrofolate <=> Dihydrofolate + dTMP (R02101, EC 2.1.1.45). Catalysed by thymidylate synthase: thyA (Q453_0772).
(5) dTMP => dTDP. ATP + dTMP <=> ADP + dTDP (R02094, EC 2.7.4.9). Catalysed by dTMP kinase: tmk (Q453_0116).
(6) dTDP <=> dTTP. Reaction R02093. No gene is listed for this step.

[Further reactions]
- Inosine <=> Hypoxanthine. Inosine + Orthophosphate <=> Hypoxanthine + alpha-D-Ribose 1-phosphate (R01863, EC 2.4.2.1). Catalysed by purine-nucleoside phosphorylase: deoD (Q453_0655).
- AMP <=> ADP. ATP + AMP <=> 2 ADP (R00127, EC 2.7.4.3). Catalysed by adenylate kinase: adk (Q453_0429).
- GMP <=> GDP. ATP + GMP <=> ADP + GDP (R00332, EC 2.7.4.8). Catalysed by guanylate kinase: gmk (Q453_0472).
- Guanosine <=> Guanine. Guanosine + Orthophosphate <=> Guanine + alpha-D-Ribose 1-phosphate (R02147, EC 2.4.2.1). Catalysed by purine-nucleoside phosphorylase: deoD.
- Adenine <=> AMP. AMP + Diphosphate <=> Adenine + 5-Phospho-alpha-D-ribose 1-diphosphate (R00190, EC 2.4.2.7). Catalysed by adenine phosphoribosyltransferase: apt (Q453_0599).
- Hypoxanthine => IMP. IMP + Diphosphate <=> Hypoxanthine + 5-Phospho-alpha-D-ribose 1-diphosphate (R01132, EC 2.4.2.8). Catalysed by hypoxanthine phosphoribosyltransferase: hpt (Q453_0119).
- Deoxyguanosine <=> Guanine. Deoxyguanosine + Orthophosphate <=> Guanine + 2-Deoxy-D-ribose 1-phosphate (R01969, EC 2.4.2.1). Catalysed by purine-nucleoside phosphorylase: deoD.
- Guanine => GMP. GMP + Diphosphate <=> Guanine + 5-Phospho-alpha-D-ribose 1-diphosphate (R01229, EC 2.4.2.8). Catalysed by hypoxanthine phosphoribosyltransferase: hpt.
- dGMP <=> dGDP. ATP + dGMP <=> ADP + dGDP (R02090, EC 2.7.4.8). Catalysed by guanylate kinase: gmk.
- Uracil => UMP. UMP + Diphosphate <=> Uracil + 5-Phospho-alpha-D-ribose 1-diphosphate (R00966, EC 2.4.2.9). Catalysed by uracil phosphoribosyltransferase: upp (Q453_0652).
- Uridine <=> Uracil. Uridine + Orthophosphate <=> Uracil + alpha-D-Ribose 1-phosphate (R01876, EC 2.4.2.2). Catalysed by pyrimidine-nucleoside phosphorylase: pdp (Q453_0654).
- CMP <=> CDP. ATP + CMP <=> ADP + CDP (R00512, EC 2.7.4.25). Catalysed by CMP/dCMP kinase: cmk (Q453_0076).
- Cytidine => Uridine. Cytidine + H2O <=> Uridine + Ammonia (R01878, EC 3.5.4.5). Catalysed by cytidine deaminase: cdd (Q453_0297).
- Cytidine <=> Cytosine. Cytidine + Orthophosphate <=> Cytosine + alpha-D-Ribose 1-phosphate (R02296, EC 2.4.2.2). Catalysed by pyrimidine-nucleoside phosphorylase: pdp.
- dCMP => dUMP. dCMP + H2O <=> dUMP + Ammonia (R01663, EC 3.5.4.12). Catalysed by dCMP deaminase: Q453_0658.
- dUMP => dUDP. ATP + dUMP <=> ADP + dUDP (R02098, EC 2.7.4.9). Catalysed by dTMP kinase: tmk.
- Deoxyuridine => dUMP. ATP + Deoxyuridine <=> ADP + dUMP (R02099, EC 2.7.1.21). Catalysed by thymidine kinase: tdk (Q453_0710).
- dCMP <=> dCDP. ATP + dCMP <=> ADP + dCDP (R01665, EC 2.7.4.25). Catalysed by CMP/dCMP kinase: cmk.
- Deoxycytidine => Deoxyuridine. Deoxycytidine + H2O <=> Deoxyuridine + Ammonia (R02485, EC 3.5.4.5). Catalysed by cytidine deaminase: cdd.
- Thymidine => dTMP. ATP + Thymidine <=> ADP + dTMP (R01567, EC 2.7.1.21). Catalysed by thymidine kinase: tdk.
- Thymidine <=> Thymine. Thymidine + Orthophosphate <=> Thymine + 2-Deoxy-D-ribose 1-phosphate (R01570, EC 2.4.2.2). Catalysed by pyrimidine-nucleoside phosphorylase: pdp.
- Adenosine <=> Adenine. Adenosine + Orthophosphate <=> Adenine + alpha-D-Ribose 1-phosphate (R01561, EC 2.4.2.1). Catalysed by purine-nucleoside phosphorylase: deoD.
- Xanthine => Xanthosine 5'-phosphate. Xanthosine 5'-phosphate + Diphosphate <=> Xanthine + 5-Phospho-alpha-D-ribose 1-diphosphate (R02142, EC 2.4.2.8). Catalysed by hypoxanthine phosphoribosyltransferase: hpt.
- Xanthosine <=> Xanthine. Xanthosine + Orthophosphate <=> Xanthine + alpha-D-Ribose 1-phosphate (R02297, EC 2.4.2.1). Catalysed by purine-nucleoside phosphorylase: deoD.
- Deoxyinosine <=> Hypoxanthine. Deoxyinosine + Orthophosphate <=> Hypoxanthine + 2-Deoxy-D-ribose 1-phosphate (R02748, EC 2.4.2.1). Catalysed by purine-nucleoside phosphorylase: deoD.
- dAMP <=> dADP. ATP + dAMP <=> ADP + dADP (R01547, EC 2.7.4.3). Catalysed by adenylate kinase: adk.
- Deoxyadenosine <=> Adenine. Deoxyadenosine + Orthophosphate <=> Adenine + 2-Deoxy-D-ribose 1-phosphate (R02557, EC 2.4.2.1). Catalysed by purine-nucleoside phosphorylase: deoD.
